Tyrosine Biosynthesis (PW408726)

Organism: Escherichia coli E24377A
Category: Metabolic
Propagated by homology from PW000806

Summary
Tyrosine is one of the amino acid used in protein synthesis. The tyrosine biosynthesis pathways is connected with the chorismate biosynthesis pathway. Chorismate biosynthesis produce the chorismate, which can further be converted to prephenate by T-protein. Combined with cofactor, NAD, prephenate has been further converted to 4-Hydroxyphenylpyruvic acid by T-protein with generated NADH and carbon dioxide. Tyrosine aminotransferase catalyzes 4-Hydroxyphenylpyruvic acid to tyrosine, and also converts glutamic acid to oxoglutaric acid. Tyrosine will be further catalyzed into various molecules such as 2-iminoacetate, p-Cresol, 5'Deoxyadenosine and L-Methionine; or it will be exported from cell via the lysine exporter.